Nucleotide salvage pathway in an organism or community that the file does not name
Subsystem of Oleispira_sp_MAG_01_testmultiplegenomes (TheMEMOLab/SalmonMicrobialGenomeAtlas_SMGA), a genome-scale metabolic model of an organism or community that the file does not name. It holds 4 reactions and 6 genes.

reaction | equation | compartment | EC | gene rule | PMID
ADPT: Adenine Phosphoribosyltransferase | Adenine + 5-Phospho-alpha-D-ribose 1-diphosphate → AMP + Diphosphate | cytosol | 2.4.2.7, 2.4.2.8 | Oleispira_sp._MAG_01__testmultiplegenomes.RAST.CDS.2942 | -
GUAPRT: Guanine Phosphoribosyltransferase | Guanine + 5-Phospho-alpha-D-ribose 1-diphosphate → GMP + Diphosphate | cytosol | 2.4.2.22, 2.4.2.7, 2.4.2.8 | (Oleispira_sp._MAG_01__testmultiplegenomes.RAST.CDS.447 or Oleispira_sp._MAG_01__testmultiplegenomes.RAST.CDS.635) or Oleispira_sp._MAG_01__testmultiplegenomes.RAST.CDS.2358 | -
HXPRT: Hypoxanthine Phosphoribosyltransferase (Hypoxanthine) | Hypoxanthine + 5-Phospho-alpha-D-ribose 1-diphosphate → IMP + Diphosphate | cytosol | 2.4.2.8 | Oleispira_sp._MAG_01__testmultiplegenomes.RAST.CDS.635 or Oleispira_sp._MAG_01__testmultiplegenomes.RAST.CDS.447 | -
UPPRT: uracil phosphoribosyltransferase | 5-Phospho-alpha-D-ribose 1-diphosphate + uracil → Diphosphate + UMP | cytosol | 2.4.2.9 | Oleispira_sp._MAG_01__testmultiplegenomes.RAST.CDS.493 and Oleispira_sp._MAG_01__testmultiplegenomes.RAST.CDS.291 | -